One subsystem of Shewanella_sp_S7_bc7_testmultiplegenomes (TheMEMOLab/SalmonMicrobialGenomeAtlas_SMGA), a genome-scale metabolic model of Shewanella sp. S7: 3 reactions and 7 genes.
The model file names no subsystems; reactions are grouped by the subsystem or pathway that their identifiers have in BiGG, VMH, KEGG or MetaCyc, so a group may be only a fragment of its pathway.

- Thiosulfate + Hydrogen cyanide <-> H+ + Sulfite + Thiocyanate in the cytosol. thiosulfate cyanide sulfurtranserase (EC 2.8.1.1), encoded by Shewanella_sp._S7_bc7__testmultiplegenomes.RAST.CDS.2551.
- 3 H+ + 3 NADPH + Sulfite -> 3 H2O + 3 NADP+ + Hydrogen sulfide in the cytosol. hydrogen sulfide NADP plus oxidoreductase (EC 1.8.1.2, 1.8.2.2), encoded by Shewanella_sp._S7_bc7__testmultiplegenomes.RAST.CDS.1669 and Shewanella_sp._S7_bc7__testmultiplegenomes.RAST.CDS.1668.
- 3'-Phosphoadenylyl sulfate + Reduced thioredoxin -> H+ + Adenosine 3',5'-bisphosphate + Sulfite + Oxidized thioredoxin in the cytosol. adenosine 3 5 bisphosphate sulfite oxidized thioredoxin oxidoreductase 3 phosphoadenosine 5 phosphosulfate forming (EC 1.8.4.8), encoded by Shewanella_sp._S7_bc7__testmultiplegenomes.RAST.CDS.1667 or (Shewanella_sp._S7_bc7__testmultiplegenomes.RAST.CDS.2846 or Shewanella_sp._S7_bc7__testmultiplegenomes.RAST.CDS.1989 or Shewanella_sp._S7_bc7__testmultiplegenomes.RAST.CDS.2065).

Genes: Shewanella_sp._S7_bc7__testmultiplegenomes.RAST.CDS.1669, Shewanella_sp._S7_bc7__testmultiplegenomes.RAST.CDS.1668, Shewanella_sp._S7_bc7__testmultiplegenomes.RAST.CDS.2551, Shewanella_sp._S7_bc7__testmultiplegenomes.RAST.CDS.1667, Shewanella_sp._S7_bc7__testmultiplegenomes.RAST.CDS.2846, Shewanella_sp._S7_bc7__testmultiplegenomes.RAST.CDS.1989, Shewanella_sp._S7_bc7__testmultiplegenomes.RAST.CDS.2065

Subsystem: Sulfur metabolism